A KEGG organism pathway
Organism: Chryseobacterium sp. C-71 (Prokaryotes > Bacteria > Bacteroidota > Chryseobacterium)
Genes are placed on KEGG's reference pathway by orthology. The organism may not use every step.

## Reaction sequence 1
(1) L-Glutamate => L-Glutamyl-tRNA(Glu). tRNA(Glu) + L-Glutamate + ATP <=> L-Glutamyl-tRNA(Glu) + Diphosphate + AMP (R05578, EC 6.1.1.17). Catalysed by glutamyl-tRNA synthetase: gltX (LNP04_09015).
(2) L-Glutamyl-tRNA(Glu) => (S)-4-Amino-5-oxopentanoate. L-Glutamyl-tRNA(Glu) + NADPH + H+ <=> (S)-4-Amino-5-oxopentanoate + tRNA(Glu) + NADP+ (R04109, EC 1.2.1.70). Catalysed by glutamyl-tRNA reductase: hemA (LNP04_12130).
(3) (S)-4-Amino-5-oxopentanoate => 5-Aminolevulinate. 5-Aminolevulinate <=> (S)-4-Amino-5-oxopentanoate (R02272, EC 5.4.3.8). Catalysed by glutamate-1-semialdehyde 2,1-aminomutase: hemL (LNP04_05735).
(4) 5-Aminolevulinate => Porphobilinogen. 2 5-Aminolevulinate <=> Porphobilinogen + 2 H2O (R00036, EC 4.2.1.24). Catalysed by porphobilinogen synthase: hemB (LNP04_06150).
(5) Porphobilinogen => Hydroxymethylbilane. 4 Porphobilinogen + H2O <=> Hydroxymethylbilane + 4 Ammonia (R00084, EC 2.5.1.61). Catalysed by hydroxymethylbilane synthase: hemC (LNP04_12125).
(6) Hydroxymethylbilane => Uroporphyrinogen III. Hydroxymethylbilane <=> Uroporphyrinogen III + H2O (R03165, EC 4.2.1.75). Catalysed by uroporphyrinogen-III synthase: LNP04_12470.
(7) Uroporphyrinogen III => Coproporphyrinogen III. Uroporphyrinogen III <=> Coproporphyrinogen III + 4 CO2 (R03197, EC 4.1.1.37). Catalysed by uroporphyrinogen decarboxylase: hemE (LNP04_12080).
(8) Coproporphyrinogen III => Protoporphyrinogen IX. Coproporphyrinogen III + 2 S-Adenosyl-L-methionine <=> Protoporphyrinogen IX + 2 CO2 + 2 L-Methionine + 2 5'-Deoxyadenosine (R06895, EC 1.3.98.3). Catalysed by oxygen-independent coproporphyrinogen III oxidase: hemN (LNP04_00290).
(9) Protoporphyrinogen IX => Protoporphyrin. Protoporphyrinogen IX + 3 Acceptor <=> Protoporphyrin + 3 Reduced acceptor (R12605, EC 1.3.99.-). Catalysed by protoporphyrinogen IX oxidase: LNP04_19035.
(10) Protoporphyrin => Heme. Protoporphyrin + Fe2+ <=> Heme + 2 H+ (R00310, EC 4.98.1.1). Catalysed by protoporphyrin/coproporphyrin ferrochelatase: hemH (LNP04_07415).

## Further reactions
Cob(II)yrinate a,c diamide => Adenosyl cobyrinate a,c diamide. 2 ATP + 2 Cob(II)yrinate a,c diamide + [Reduced NADPH---hemoprotein reductase] <=> 2 Triphosphate + 2 Adenosyl cobyrinate a,c diamide + [Oxidized NADPH---hemoprotein reductase] (R12184, EC 2.5.1.17). Catalysed by cob(I)alamin adenosyltransferase: LNP04_06110.
Coproporphyrin III => Fe-coproporphyrin III. Fe-coproporphyrin III + 2 H+ <=> Coproporphyrin III + Fe2+ (R11329, EC 4.99.1.9). Catalysed by protoporphyrin/coproporphyrin ferrochelatase: hemH.
Cob(I)yrinate a,c diamide => Adenosyl cobyrinate a,c diamide. Cob(I)yrinate a,c diamide + ATP <=> Adenosyl cobyrinate a,c diamide + Triphosphate (R05220, EC 2.5.1.17). Catalysed by cob(I)alamin adenosyltransferase: LNP04_06110.
Uroporphyrinogen I => Coproporphyrinogen I. Uroporphyrinogen I <=> Coproporphyrinogen I + 4 CO2 (R04972, EC 4.1.1.37). Catalysed by uroporphyrinogen decarboxylase: hemE.
Protoporphyrin => Magnesium protoporphyrin. ATP + Protoporphyrin + Magnesium cation + H2O <=> ADP + Orthophosphate + Magnesium protoporphyrin + 2 H+ (R03877, EC 6.6.1.1). Catalysed by magnesium chelatase subunit I: LNP04_00060.
Heme => Biliverdin-IX-delta + Fe2+. Heme + 3 Reduced acceptor + 3 Oxygen <=> Biliverdin-IX-delta + CO + Fe2+ + 3 Acceptor + 3 H2O (R11816, EC 1.14.99.58). Catalysed by heme oxygenase (biliverdin-IX-beta and delta-forming): LNP04_16400.
Heme => Biliverdin-IX-beta + Fe2+. Heme + 3 Reduced acceptor + 3 Oxygen <=> Biliverdin-IX-beta + CO + Fe2+ + 3 Acceptor + 3 H2O (R11817, EC 1.14.99.58). Catalysed by heme oxygenase (biliverdin-IX-beta and delta-forming): LNP04_16400.
Cob(I)alamin => Cobamide coenzyme. ATP + Cob(I)alamin <=> Triphosphate + Cobamide coenzyme (R01492, EC 2.5.1.17). Catalysed by cob(I)alamin adenosyltransferase: LNP04_06110.
Cobinamide => Adenosyl cobinamide. ATP + Cobinamide <=> Triphosphate + Adenosyl cobinamide (R07268, EC 2.5.1.17). Catalysed by cob(I)alamin adenosyltransferase: LNP04_06110.

This pathway is Porphyrin metabolism - Chryseobacterium sp. C-71.
KEGG pathway ctur00860
Class: Metabolism > Metabolism of cofactors and vitamins

Porphyrins are a group of chemical compounds with the backbone ring structure consisting of four linked pyrrole units. Metal complexes of porphyrins, as well as those of corrinoids with the one-carbon shorter ring structure, play important biological roles. They include iron-containing heme, magnesium-containing chlorophyll, nickel-containing coenzyme F430 and cobalt-containing cobamide (such as vitamin B12 coenzyme) as shown in this map.

## Modules complete in this genome
Heme biosynthesis, plants and bacteria, glutamate => heme (M00121)
